# Glycerolipid metabolism - Streptococcus pneumoniae 670-6B (serotype 6B)
KEGG pathway snb00561
Organism: Streptococcus pneumoniae 670-6B (serotype 6B) (Prokaryotes > Bacteria > Bacilli > Streptococcus)
The steps and any description are KEGG's general ones. This genome's genes are matched to them by orthology.
Class: Metabolism > Lipid metabolism

Reactions:
- 1-Acyl-sn-glycerol 3-phosphate => Phosphatidate. Phosphatidate + CoA <=> 1-Acyl-sn-glycerol 3-phosphate + Acyl-CoA (R02241, EC 2.3.1.51). Catalysed by 1-acyl-sn-glycerol-3-phosphate acyltransferase: SP670_1708.
- Glycerol => sn-Glycerol 3-phosphate. ATP + Glycerol <=> ADP + sn-Glycerol 3-phosphate (R00847, EC 2.7.1.30). Catalysed by glycerol kinase: glpK (SP670_2332).
- Acyl phosphate + sn-Glycerol 3-phosphate => 1-Acyl-sn-glycerol 3-phosphate. Acyl phosphate + sn-Glycerol 3-phosphate <=> 1-Acyl-sn-glycerol 3-phosphate + Orthophosphate (R12241, EC 2.3.1.275). Catalysed by acyl phosphate:glycerol-3-phosphate acyltransferase: SP670_1473.
- Digalactosyl-diacylglycerol => 1,2-Diacyl-3-beta-D-galactosyl-sn-glycerol. Digalactosyl-diacylglycerol + H2O <=> 1,2-Diacyl-3-beta-D-galactosyl-sn-glycerol + D-Galactose (R04470, EC 3.2.1.22). Catalysed by alpha-galactosidase: SP670_1974, SP670_2306.
- 1,2-Diacyl-sn-glycerol => 1,2-Diacyl-3-alpha-D-glucosyl-sn-glycerol. UDP-glucose + 1,2-Diacyl-sn-glycerol <=> UDP + 1,2-Diacyl-3-alpha-D-glucosyl-sn-glycerol (R10850, EC 2.4.1.337). Catalysed by 1,2-diacylglycerol 3-alpha-glucosyltransferase: SP670_1263.
- Glycerol <=> Glycerone. Glycerol + NAD+ <=> Glycerone + NADH + H+ (R01034, EC 1.1.1.6). Catalysed by glycerol dehydrogenase: SP670_0327.
- Glycerone => Glycerone phosphate. Phosphoenolpyruvate + Glycerone <=> Pyruvate + Glycerone phosphate (R01012, EC 2.7.1.121). Catalysed by phosphoenolpyruvate---glycerone phosphotransferase subunit DhaM: SP670_1101.
- Acyl-[acyl-carrier protein] => Acyl phosphate. Acyl-[acyl-carrier protein] + Orthophosphate <=> Acyl phosphate + Acyl-carrier protein (R12240, EC 2.3.1.274). Catalysed by phosphate acyltransferase: plsX (SP670_0114).
